v4.1.2 (Halion1/dFBA-Y.lipo): Biosynthesis of antibiotics (part 2 of 2)
Organism: Yarrowia lipolytica
279 reactions and 200 genes.

reaction | equation | compartment | EC | gene rule | PMID
y000300: citrate synthase | acetyl-CoA + H2O + oxaloacetate => citrate + coenzyme A + H+ | mitochondrion | 2.3.3.1 | YALI0E00638g or YALI0E02684g | 9140965
y000302: citrate to cis-aconitate(3-) | citrate <=> cis-aconitate + H2O | mitochondrion | 4.2.1.3 | YALI0D09361g or YALI0E14949g | 21623372
y000280: cis-aconitate(3-) to isocitrate | cis-aconitate + H2O <=> isocitrate | mitochondrion | 4.2.1.3 | YALI0D09361g or YALI0E14949g | 21623372
y000658: isocitrate dehydrogenase (NAD+) | isocitrate + NAD => 2-oxoglutarate + carbon dioxide + NADH | mitochondrion | 1.1.1.41 | YALI0D06303g or (YALI0E05137g and YALI0D06303g) or YALI0E05137g | 1644826
y000832: oxoglutarate dehydrogenase (lipoamide) | 2-oxoglutarate + H+ + lipoamide => carbon dioxide + S(8)-succinyldihydrolipoamide | mitochondrion | 1.2.4.2, 1.8.1.4, 2.3.1.61 | YALI0E16929g and YALI0D20768g and YALI0E33517g | 10224250
y000831: oxoglutarate dehydrogenase (dihydrolipoamide S-succinyltransferase) | coenzyme A + S(8)-succinyldihydrolipoamide => dihydrolipoamide + succinyl-CoA | mitochondrion | 1.2.4.2, 1.8.1.4, 2.3.1.61 | YALI0E16929g and YALI0D20768g and YALI0E33517g | 2178788
y000505: glycine-cleavage complex (lipoamide) | dihydrolipoamide + NAD => H+ + lipoamide + NADH | mitochondrion | 1.2.4.2, 1.4.4.2, 1.8.1.4, 2.1.2.10, 2.3.1.61 | YALI0E00242g and YALI0F02849g and YALI0D20768g and YALI0A09856g | -
y000504: glycine-cleavage complex (lipoamide) | H+ + L-glycine + lipoamide => carbon dioxide + S(8)-aminomethyldihydrolipoamide | mitochondrion | 1.4.4.2, 1.8.1.4, 2.1.2.10 | YALI0E00242g and YALI0F02849g and YALI0D20768g and YALI0A09856g | -
y000509: glycine-cleavage system (lipoamide) | S(8)-aminomethyldihydrolipoamide + THF => 5,10-methylenetetrahydrofolate + ammonium + dihydrolipoamide | mitochondrion | 1.4.4.2, 1.8.1.4, 2.1.2.10 | YALI0E00242g and YALI0F02849g and YALI0D20768g and YALI0A09856g | -
y000503: glycine hydroxymethyltransferase | L-serine + THF <=> 5,10-methylenetetrahydrofolate + H2O + L-glycine | mitochondrion | 2.1.2.1 | YALI0D22484g or YALI0E16346g | 22672422, 8852837
y000501: glycine cleavage system | L-glycine + NAD + THF => 5,10-methylenetetrahydrofolate + ammonium + carbon dioxide + NADH | mitochondrion | 1.4.4.2, 1.8.1.4, 2.1.2.10 | YALI0E00242g and YALI0F02849g and YALI0D20768g and YALI0A09856g | -
y000506: glycine-cleavage complex (lipoylprotein) | H+ + L-glycine + lipoylprotein => carbon dioxide + S(8)-aminomethyldihydrolipoylprotein | mitochondrion | 1.4.4.2, 1.8.1.4, 2.1.2.10 | YALI0E00242g and YALI0F02849g and YALI0D20768g and YALI0A09856g | -
y000507: glycine-cleavage complex (lipoylprotein) | S(8)-aminomethyldihydrolipoylprotein + THF => 5,10-methylenetetrahydrofolate + ammonium + dihydrolipoylprotein | mitochondrion | 1.4.4.2, 1.8.1.4, 2.1.2.10 | YALI0E00242g and YALI0F02849g and YALI0D20768g and YALI0A09856g | -
y000508: glycine-cleavage complex (lipoylprotein) | dihydrolipoylprotein + NAD => H+ + lipoylprotein + NADH | mitochondrion | 1.4.4.2, 1.8.1.4, 2.1.2.10 | YALI0E00242g and YALI0F02849g and YALI0D20768g and YALI0A09856g | -
y001022: succinate-CoA ligase (ADP-forming) | ADP + phosphate + succinyl-CoA => ATP + coenzyme A + succinate | mitochondrion | 6.2.1.5 | YALI0D04741g and YALI0E24013g | 9874242
y001021: succinate dehydrogenase (ubiquinone-6) | succinate + ubiquinone-6 <=> fumarate + ubiquinol-6 | mitochondrion | 1.3.5.1 | YALI0A14784g and YALI0D11374g and YALI0E29667g and YALI0D23397g | 9929002
y000451: fumarase | fumarate + H2O <=> (S)-malate | mitochondrion | 4.2.1.2 | YALI0C06776g | 9627400
y000713: malate dehydrogenase | (S)-malate + NAD <=> H+ + NADH + oxaloacetate | mitochondrion | 1.1.1.37 | YALI0D16753g or YALI0E14190g | 9175438
y000028: 2-methylcitrate synthase | H2O + oxaloacetate + propionyl-CoA => 2-methylcitrate + coenzyme A + H+ | mitochondrion | 2.3.3.1 | YALI0E00638g or YALI0E02684g | 16332871
y001088: valine transaminase, mitochondiral | 2-oxoglutarate + L-valine <=> 3-methyl-2-oxobutanoate + L-glutamate | mitochondrion | 2.6.1.42 | YALI0D01265g | 9748245
y000818: ornithine transacetylase | L-glutamate + N(2)-acetyl-L-ornithine => N-acetyl-L-glutamate + ornithine | mitochondrion | 2.3.1.1, 2.3.1.35 | YALI0E13057g | -
y001838: homocitrate synthase | 2-oxoglutarate + acetyl-CoA + H2O => coenzyme A + H+ + homocitrate | mitochondrion | 2.3.3.14 | YALI0F31075g | -
y000027: 2-methylcitrate dehydratase | homocitrate <=> but-1-ene-1,2,4-tricarboxylic acid + H2O | mitochondrion | 4.2.1.36 | YALI0E02728g | 5908136
y000542: homoacontinate hydratase | but-1-ene-1,2,4-tricarboxylic acid + H2O <=> homoisocitrate | mitochondrion | 4.2.1.36 | YALI0E02728g | 2507177
y000545: homoisocitrate dehydrogenase | homoisocitrate + NAD => 2-oxoadipic acid + carbon dioxide + H+ + NADH | mitochondrion | 1.1.1.87 | YALI0D10593g | 10714900
y002131: isocitrate dehydrogenase | isocitrate + NADP(+) => 2-oxoglutarate + carbon dioxide + NADPH | mitochondrion | 1.1.1.42 | YALI0F04095g | 1989987, 8099357
y000178: aldehyde dehydrogenase (indole-3-acetaldehyde, NADP) | H2O + indol-3-ylacetaldehyde + NADP(+) => 2 H+ + indole-3-acetate + NADPH | mitochondrion | 1.2.1.5 | YALI0C03025g or YALI0D07942g or YALI0E00264g or YALI0F04444g | 9675847
y000032: 3',5'-bisphosphate nucleotidase | adenosine 3',5'-bismonophosphate + H2O => AMP + phosphate | cytoplasm | 3.1.3.7 | YALI0F27665g | 7809627
y000097: acetolactate synthase | H+ + 2 pyruvate => 2-acetyllactic acid + carbon dioxide | mitochondrion | 2.2.1.6 | YALI0C00253g or (YALI0C09636g and YALI0C00253g) | 8972574
y000096: acetohydroxy acid isomeroreductase | 2-acetyllactic acid + H+ + NADPH => (R)-2,3-dihydroxy-3-methylbutanoate + NADP(+) | mitochondrion | 1.1.1.86 | YALI0D03135g | 8972574
y000352: dihydroxy-acid dehydratase (2,3-dihydroxy-3-methylbutanoate) | (R)-2,3-dihydroxy-3-methylbutanoate => 3-methyl-2-oxobutanoate + H2O | mitochondrion | 4.2.1.9 | YALI0C23408g | 14576278
y000100: acetyl-CoA C-acyltransferase (palmitoyl-CoA) | 3-oxooctadecanoyl-CoA + coenzyme A => acetyl-CoA + palmitoyl-CoA | peroxisome | 2.3.1.16 | YALI0E18568g | -
y000301: citrate synthase, peroxisomal | acetyl-CoA + H2O + oxaloacetate => coenzyme A + H+ + citrate | peroxisome | 2.3.3.16 | YALI0E00638g or YALI0E02684g | 10587442
y000101: acetyl-CoA C-acyltransferase (tetracosanoyl-CoA) | 3-oxohexacosanoyl-CoA + coenzyme A => acetyl-CoA + tetracosanoyl-CoA | peroxisome | 2.3.1.16 | YALI0E18568g | -
y000102: acetyl-CoA C-acyltransferase (myristoyl-CoA) | 3-oxopalmitoyl-CoA + coenzyme A => acetyl-CoA + myristoyl-CoA | peroxisome | 2.3.1.16 | YALI0E18568g | -
y000105: acetyl-CoA C-acyltransferase (lauroyl-CoA) | 3-oxotetradecanoyl-CoA + coenzyme A => acetyl-CoA + lauroyl-CoA | peroxisome | 2.3.1.16 | YALI0E18568g | -
y000106: acetyl-CoA C-acyltransferase (octanoyl-CoA) | 3-oxodecanoyl-CoA + coenzyme A => acetyl-CoA + octanoyl-CoA | peroxisome | 2.3.1.16 | YALI0E18568g | -
y000107: acetyl-CoA C-acyltransferase (decanoyl-CoA) | 3-oxolauroyl-CoA + coenzyme A => acetyl-CoA + decanoyl-CoA | peroxisome | 2.3.1.16 | YALI0E18568g | -
y000114: acetyl-CoA synthetase nuclear | ATP + coenzyme A + acetate => acetyl-CoA + AMP + diphosphate | nucleus | 6.2.1.1 | YALI0F05962g | 16857587
y000543: homocitrate synthase | 2-oxoglutarate + acetyl-CoA + H2O => coenzyme A + H+ + homocitrate | nucleus | 2.3.3.14 | YALI0F31075g | -
y000143: adenosine monophosphate deaminase | AMP + H+ + H2O => ammonium + IMP | cytoplasm | 3.5.4.6 | YALI0E11495g | -
y000148: adenylate kinase | AMP + ATP => 2 ADP | cytoplasm | 2.7.4.3 | YALI0B00704g | -
y000149: adenylate kinase | AMP + ATP => 2 ADP | mitochondrion | 2.7.4.10 | YALI0F26521g | -
y000150: adenylate kinase (GTP) | AMP + GTP <=> ADP + GDP | mitochondrion | 2.7.4.10 | YALI0F26521g | -
y000152: adenylosuccinate lyase | adenylo-succinate <=> AMP + fumarate | cytoplasm | 4.3.2.2 | YALI0B17402g | -
y000207: argininosuccinate lyase | (N(omega)-L-arginino)succinic acid <=> fumarate + L-arginine | cytoplasm | 4.3.2.1 | YALI0D26367g | -
y000452: fumarase, cytoplasmic | fumarate + H2O <=> (S)-malate | cytoplasm | 4.2.1.2 | YALI0C06776g | 11585823, 20231875
y000206: arginase | H2O + L-arginine => ornithine + urea | cytoplasm | 3.5.3.1 | YALI0E07535g | -
y000816: ornithine carbamoyltransferase | carbamoyl phosphate + ornithine => H+ + L-citrulline + phosphate | cytoplasm | 2.1.3.3 | YALI0D14894g | -
y000208: argininosuccinate synthase | ATP + L-aspartate + L-citrulline <=> (N(omega)-L-arginino)succinic acid + AMP + diphosphate + H+ | cytoplasm | 6.3.4.5 | - | 35347
y000817: ornithine decarboxylase | H+ + ornithine => carbon dioxide + putrescine | cytoplasm | 4.1.1.17 | YALI0B11330g | -
y000165: mitochondrial alcohol dehydrogenase | acetaldehyde + H+ + NADH => ethanol + NAD | mitochondrion | 1.1.1.1 | YALI0A15147g or YALI0A16379g or YALI0D25630g or YALI0E07766g or YALI0E17787g | 12499363
y000167: aldehyde dehydrogenase (2-methylbutanol, NAD) | 2-methylbutanal + H+ + NADH => 2-methylbutanol + NAD | mitochondrion | 1.1.1.1 | YALI0A15147g or YALI0A16379g or YALI0D25630g or YALI0E07766g or YALI0E17787g | 12499363
y000169: aldehyde dehydrogenase (2-phenylethanol, NAD) | H+ + NADH + phenylacetaldehyde => 2-phenylethanol + NAD | cytoplasm | 1.1.1.-, 1.1.1.1, 1.1.1.284 | YALI0A15147g or YALI0A16379g or YALI0D25630g or YALI0E07766g or YALI0E17787g or YALI0F09603g | 12702265
y000170: aldehyde dehydrogenase (2-phenylethanol, NAD) | H+ + NADH + phenylacetaldehyde => 2-phenylethanol + NAD | mitochondrion | 1.1.1.1 | YALI0A15147g or YALI0A16379g or YALI0D25630g or YALI0E07766g or YALI0E17787g | 12499363
y000174: aldehyde dehydrogenase (acetylaldehyde, NAD) | acetaldehyde + H2O + NAD => acetate + 2 H+ + NADH | mitochondrion | 1.2.1.5 | YALI0C03025g or YALI0D07942g or YALI0E00264g or YALI0F04444g | 15256563
y000176: aldehyde dehydrogenase (indole-3-acetaldehyde, NAD) | H2O + indol-3-ylacetaldehyde + NAD => 2 H+ + indole-3-acetate + NADH | mitochondrion | 1.2.1.5 | YALI0C03025g or YALI0D07942g or YALI0E00264g or YALI0F04444g | -
y000180: aldehyde dehydrogenase (isoamyl alcohol, NAD) | 3-methylbutanal + H+ + NADH => isoamylol + NAD | mitochondrion | 1.1.1.1 | YALI0A15147g or YALI0A16379g or YALI0D25630g or YALI0E07766g or YALI0E17787g | 12499363
y000183: aldehyde dehydrogenase (isobutyl alcohol, NAD) | H+ + isobutyraldehyde + NADH => isobutanol + NAD | mitochondrion | 1.1.1.1 | YALI0A15147g or YALI0A16379g or YALI0D25630g or YALI0E07766g or YALI0E17787g | 12499363
y000187: aldehyde dehydrogenase (tryptophol, NAD) | H+ + indol-3-ylacetaldehyde + NADH => NAD + tryptophol | mitochondrion | 1.1.1.1 | YALI0A15147g or YALI0A16379g or YALI0D25630g or YALI0E07766g or YALI0E17787g | 12499363
y000201: Aminobutyraldehyde dehydrogenase | 4-aminobutanal + H2O + NAD => gamma-aminobutyrate + 2 H+ + NADH | mitochondrion | 1.2.1.5 | YALI0C03025g or YALI0D07942g or YALI0E00264g or YALI0F04444g | -
y000215: aspartate kinase | ATP + L-aspartate => 4-phospho-L-aspartate + ADP | cytoplasm | 2.7.2.4 | YALI0D11704g | 9315655
y000219: aspartate-semialdehyde dehydrogenase | 4-phospho-L-aspartate + H+ + NADPH => L-aspartate 4-semialdehyde + NADP(+) + phosphate | cytoplasm | 1.2.1.11 | YALI0D13596g | 2570346
y000546: homoserine dehydrogenase (NADH) | H+ + L-aspartate 4-semialdehyde + NADH => L-homoserine + NAD | cytoplasm | 1.1.1.3 | YALI0D01089g | 8500624, 11341914
y000547: homoserine dehydrogenase (NADP) | H+ + L-aspartate 4-semialdehyde + NADPH => L-homoserine + NADP(+) | cytoplasm | 1.1.1.3 | YALI0D01089g | 8500624
y000244: C-s24 sterol reductase | ergosta-5,7,22,24(28)-tetraen-3beta-ol + H+ + NADPH => ergosterol + NADP(+) | endoplasmic reticulum | 1.3.1.71 | YALI0D19206g | -
y000249: CAAX farnesyltransferase | 4-hydroxybenzoate + nonaprenyl diphosphate <=> diphosphate + 2 H+ + nonaprenyl 4-hydroxybenzoate | cytoplasm | 2.5.1.58 | YALI0D14762g and YALI0B16126g | 1763050
y000255: catalase | 2 hydrogen peroxide => 2 H2O + oxygen | cytoplasm | 1.11.1.6 | YALI0E34265g or YALI0E34749g or YALI0F30987g | 3536508
y000256: catalase | 2 hydrogen peroxide => 2 H2O + oxygen | peroxisome | 1.11.1.6 | YALI0E34265g or YALI0E34749g or YALI0F30987g | 9931255
y000303: citrate to cis-aconitate(3-), cytoplasmic | citrate <=> cis-aconitate + H2O | cytoplasm | 4.2.1.3 | YALI0D09361g or YALI0E14949g | 15975908
y002305: cis-aconitate(3-) to isocitrate | cis-aconitate + H2O <=> isocitrate | cytoplasm | 4.2.1.3 | YALI0D09361g or YALI0E14949g | 15975908
y000312: cysteine synthase | hydrogen sulfide + O-acetyl-L-serine => acetate + H+ + L-cysteine | cytoplasm | 2.5.1.47, 2.5.1.49 | YALI0D25168g | 21623372, 7765825
y000443: formaldehyde dehydrogenase | formaldehyde + glutathione + NAD => H+ + NADH + S-formylglutathione | cytoplasm | 1.1.1.-, 1.1.1.1, 1.1.1.284 | YALI0F09603g | -
y000533: hexokinase (D-fructose:ATP) | ATP + D-fructose => ADP + D-fructose 6-phosphate + H+ | cytoplasm | 2.7.1.1 | YALI0B22308g | -
y000534: hexokinase (D-glucose:ATP) | ATP + D-glucose => ADP + D-glucose 6-phosphate + H+ | cytoplasm | 2.7.1.1, 2.7.1.2 | YALI0B22308g or YALI0E15488g | 6394965
y000758: myo-inositol-1-phosphate synthase | D-glucose 6-phosphate => 1D-myo-inositol 1-phosphate | cytoplasm | 5.5.1.4 | YALI0B04312g | -
y000888: phosphoglucomutase | D-glucose 6-phosphate <=> D-glucose 1-phosphate | cytoplasm | 5.4.2.2 | YALI0E02090g | 18042468, 8119301
y001084: UTP-glucose-1-phosphate uridylyltransferase | D-glucose 1-phosphate + H+ + UTP <=> diphosphate + UDP-D-glucose | cytoplasm | 2.7.7.9 | YALI0A02310g | 7588797
y001070: UDPglucose 4-epimerase | UDP-D-glucose <=> UDP-D-galactose | cytoplasm | 5.1.3.2, 5.1.3.3 | YALI0E26829g | -
y000535: hexokinase (D-mannose:ATP) | ATP + D-mannose => ADP + D-mannose 6-phosphate + H+ | cytoplasm | 2.7.1.1 | YALI0B22308g | -
y000902: phosphomannomutase | D-mannose 1-phosphate <=> D-mannose 6-phosphate | cytoplasm | 5.4.2.8 | YALI0D13112g | -
y000661: isocitrate dehydrogenase (NADP+), peroxisomal | isocitrate + NADP(+) => 2-oxoglutarate + carbon dioxide + NADPH | peroxisome | 1.1.1.42 | YALI0F04095g | 9175438
y000218: aspartate transaminase | 2-oxoglutarate + L-aspartate <=> L-glutamate + oxaloacetate | peroxisome | 2.6.1.1 | YALI0B02178g or YALI0F29337g | 9288922
y001065: tyrosine transaminase | 3-(4-hydroxyphenyl)pyruvate + L-glutamate => 2-oxoglutarate + L-tyrosine | peroxisome | 2.6.1.1 | YALI0B02178g or YALI0F29337g | -
y000683: L-erythro-4-hydroxyglutamate:2-oxoglutarate aminotransferase | 2-oxoglutarate + erythro-4-hydroxy-L-glutamic acid => 4-hydroxy-2-oxoglutarate + L-glutamate | peroxisome | 2.6.1.1 | YALI0B02178g or YALI0F29337g | -
y000715: malate dehydrogenase, peroxisomal | (S)-malate + NAD <=> H+ + NADH + oxaloacetate | peroxisome | 1.1.1.37 | YALI0D16753g or YALI0E14190g | 9175438
y000668: itaconate-CoA ligase (ADP-forming) | ATP + coenzyme A + itaconate <=> ADP + itaconyl-CoA + phosphate | mitochondrion | 6.2.1.5 | YALI0D04741g and YALI0E24013g | 9874242
y000675: L-allo-threonine aldolase | L-allothreonine => acetaldehyde + L-glycine | cytoplasm | 4.1.2.48 | YALI0A21417g | 9151955
y000687: L-hydroxyproline reductase (NADP) | 1-pyrroline-3-hydroxy-5-carboxylic acid + 2 H+ + NADPH => L-proline + NADP(+) | cytoplasm | 1.5.1.2 | YALI0B14399g | -
y000692: L-threonine deaminase | L-threonine => 2-oxobutanoate + ammonium | cytoplasm | 4.3.1.17, 4.3.1.19 | YALI0E10307g | 1628804
y000693: L-threonine deaminase | L-threonine => 2-oxobutanoate + ammonium | mitochondrion | 4.3.1.19 | YALI0D02497g | 3289762
y000016: 2-aceto-2-hydroxybutanoate synthase | 2-oxobutanoate + H+ + pyruvate => (S)-2-acetyl-2-hydroxybutanoate + carbon dioxide | mitochondrion | 2.2.1.6 | YALI0C00253g or (YALI0C09636g and YALI0C00253g) | 8972574
y000669: ketol-acid reductoisomerase (2-aceto-2-hydroxybutanoate) | (S)-2-acetyl-2-hydroxybutanoate + H+ + NADPH => (2R,3R)-2,3-dihydroxy-3-methylpentanoate + NADP(+) | mitochondrion | 1.1.1.86 | YALI0D03135g | 3027658
y000353: dihydroxy-acid dehydratase (2,3-dihydroxy-3-methylpentanoate) | (2R,3R)-2,3-dihydroxy-3-methylpentanoate => (S)-3-methyl-2-oxopentanoate + H2O | mitochondrion | 4.2.1.9 | YALI0C23408g | 14576278
y000698: lanosterol synthase | (S)-2,3-epoxysqualene => lanosterol | cytoplasm | 5.4.99.7 | YALI0F04378g | -
y000317: cytochrome P450 lanosterol 14-alpha-demethylase (NADP) | 2 H+ + lanosterol + 3 NADPH + 3 oxygen => 4,4-dimethyl-5alpha-cholesta-8,14,24-trien-3beta-ol + formate + 4 H2O + 3 NADP(+) | cytoplasm | 1.14.13.70, 1.6.2.4 | YALI0B05126g and YALI0D04422g | 10622712
y000231: C-14 sterol reductase | 4,4-dimethyl-5alpha-cholesta-8,14,24-trien-3beta-ol + H+ + NADPH => 14-demethyllanosterol + NADP(+) | cytoplasm | 1.3.1.70 | YALI0B23298g | -
y000241: C-4 sterol methyl oxidase (4,4-dimethylzymosterol) | 14-demethyllanosterol + 3 H+ + 3 NADPH + 3 oxygen => 4beta-methylzymosterol-4alpha-carboxylic acid + 4 H2O + 3 NADP(+) | cytoplasm | 1.14.13.72 | YALI0F11297g | -
y000235: C-3 sterol dehydrogenase (4-methylzymosterol) | 4beta-methylzymosterol-4alpha-carboxylic acid + NAD => 3-dehydro-4-methylzymosterol + carbon dioxide + H+ + NADH | cytoplasm | 1.1.1.170 | YALI0C22165g | -
y000236: C-3 sterol keto reductase (4-methylzymosterol) | 3-dehydro-4-methylzymosterol + H+ + NADPH => 4alpha-methylzymosterol + NADP(+) | cytoplasm | 1.1.1.270 | YALI0B17644g | -
y000238: C-4 methyl sterol oxidase | 4alpha-methylzymosterol + H+ + NADPH + oxygen => H2O + NADP(+) + zymosterol intermediate 1a | cytoplasm | 1.14.13.72 | YALI0F11297g | -
y000239: C-4 methyl sterol oxidase | H+ + NADPH + oxygen + zymosterol intermediate 1a => 2 H2O + NADP(+) + zymosterol intermediate 1b | cytoplasm | 1.14.13.72 | YALI0F11297g | -
y000240: C-4 methyl sterol oxidase | H+ + NADPH + oxygen + zymosterol intermediate 1b => H2O + NADP(+) + zymosterol intermediate 1c | cytoplasm | 1.14.13.72 | YALI0F11297g | 22194828
y000721: malonyl-CoA-ACP transacylase | ACP1 + malonyl-CoA <=> carboxyacetyl-ACP + coenzyme A | mitochondrion | 2.3.1.39 | (YALI0F30679g and YALI0A19096g and YALI0C19624g and YALI0D14850g) or (YALI0D24629g and YALI0F29975g and YALI0E18590g) | 15387819
y000796: nucleoside diphosphate kinase | ATP + dADP => ADP + dATP | cytoplasm | 2.7.4.6 | YALI0F09229g | -
y000797: nucleoside diphosphate kinase | ATP + dCDP => ADP + dCTP | cytoplasm | 2.7.4.6 | YALI0F09229g | -
y000798: nucleoside diphosphate kinase | ATP + dGDP => ADP + dGTP | cytoplasm | 2.7.4.6 | YALI0F09229g | -
y000799: nucleoside diphosphate kinase | ATP + dTDP => ADP + dTTP | cytoplasm | 2.7.4.6 | YALI0F09229g | -
y000800: nucleoside diphosphate kinase | ATP + GDP => ADP + GTP | cytoplasm | 2.7.4.6 | YALI0F09229g | -
y000801: nucleoside diphosphate kinase | ATP + IDP => ADP + ITP | cytoplasm | 2.7.4.6 | YALI0F09229g | -
y000802: nucleoside diphosphate kinase | ATP + dIDP <=> ADP + dITP | cytoplasm | 2.7.4.6 | YALI0F09229g | -
y000803: nucleoside diphosphate kinase | ATP + dUDP <=> ADP + dUTP | cytoplasm | 2.7.4.6 | YALI0F09229g | -
y000811: nucleoside-diphosphate kinase (ATP:UDP) | ATP + UDP => ADP + UTP | cytoplasm | 2.7.4.6 | YALI0F09229g | -
y001069: UDP-N-acetylglucosamine diphosphorylase | H+ + N-acetyl-alpha-D-glucosamine 1-phosphate + UTP <=> diphosphate + UDP-N-acetyl-alpha-D-glucosamine | cytoplasm | 2.7.7.23 | YALI0E03146g | 16408321
y000882: phosphoacetylglucosamine mutase | N-acetyl-D-glucosamine 6-phosphate <=> N-acetyl-alpha-D-glucosamine 1-phosphate | cytoplasm | 5.4.2.3 | YALI0E29579g | 8174553
y000908: phosphoribosyl amino imidazolesuccinocarbozamide synthetase | ATP + L-aspartate + phosphoribosyl-carboxy-aminoimidazole => 5'-phosphoribosyl-4-(N-succinocarboxamide)-5-aminoimidazole + ADP + H+ + phosphate | cytoplasm | 6.3.2.6 | YALI0E33033g | -
y000151: adenylosuccinate lyase (AICAR) | 5'-phosphoribosyl-4-(N-succinocarboxamide)-5-aminoimidazole => AICAR + fumarate | cytoplasm | 4.3.2.2 | YALI0B17402g | -
y000940: proline oxidase (NAD) | FAD + L-proline => 1-pyrroline-5-carboxylate + FADH2 | mitochondrion | 1.5.5.2 | YALI0B09625g | -
y000957: pyrroline-5-carboxylate reductase | 1-pyrroline-5-carboxylate + 2 H+ + NADPH => L-proline + NADP(+) | cytoplasm | 1.5.1.2 | YALI0B14399g | -
y000961: pyruvate dehydrogenase | coenzyme A + NAD + pyruvate => acetyl-CoA + carbon dioxide + NADH | mitochondrion | 1.2.4.1, 1.8.1.4, 2.3.1.12 | YALI0E27005g and YALI0F20702g and YALI0D20768g and YALI0B09845g and YALI0D23683g | 8433986
y001010: squalene epoxidase (NAD) | H+ + NADH + oxygen + squalene => (S)-2,3-epoxysqualene + H2O + NAD | endoplasmic reticulum | 1.14.14.17 | YALI0E15730g | 10622712
y001011: squalene epoxidase (NADP) | H+ + NADPH + oxygen + squalene => (S)-2,3-epoxysqualene + H2O + NADP(+) | endoplasmic reticulum | 1.14.14.17 | YALI0E15730g | 10622712
y001025: sulfate adenylyltransferase | ATP + H+ + sulphate => 5'-adenylyl sulfate + diphosphate | cytoplasm | 2.7.7.4 | YALI0B08184g | 197388
y001030: tetrahydrofolate aminomethyltransferase | 5,10-methenyl-THF + H2O => 5-formyltetrahydrofolic acid + H+ | mitochondrion | 1.4.4.2, 1.8.1.4, 2.1.2.10 | YALI0E00242g and YALI0F02849g and YALI0D20768g and YALI0A09856g | -
y001040: threonine aldolase | L-threonine => acetaldehyde + L-glycine | cytoplasm | 4.1.2.48 | YALI0A21417g | 9151955
y002145: 3-oxoacyl-ACP reductase (3-hydroxybutanoyl-ACP) | H+ + NADPH + acetoacetyl-ACP => NADP(+) + 3-hydroxybutanoyl-ACP | mitochondrion | 1.1.1.100 | YALI0C19965g or YALI0D05929g or YALI0F29975g | 9388293
y002146: 3-oxoacyl-ACP reductase (3-hydroxyhexanoyl-ACP) | H+ + NADPH + 3-oxo-hexanoyl-ACP => NADP(+) + 3-hydroxyhexanoyl-ACP | mitochondrion | 1.1.1.100 | YALI0C19965g or YALI0D05929g or YALI0F29975g | 9388293
y002147: 3-oxoacyl-ACP reductase (3-hydroxyoctanoyl-ACP) | H+ + NADPH + 3-oxo-octanoyl-ACP => NADP(+) + 3-hydroxyoctanoyl-ACP | mitochondrion | 1.1.1.100 | YALI0C19965g or YALI0D05929g or YALI0F29975g | 9388293
y002283: acetyl-CoA C-acyltransferase (acetyl-CoA) | coenzyme A + acetoacetyl-CoA => 2 acetyl-CoA | peroxisome | 2.3.1.16 | YALI0E18568g | 12697341
y002284: acetyl-CoA C-acyltransferase (butanoyl-CoA) | coenzyme A + 3-oxohexanoyl-CoA => acetyl-CoA + butanoyl-CoA | peroxisome | 2.3.1.16 | YALI0E18568g | 12697341
y002285: acetyl-CoA C-acyltransferase (hexanoyl-CoA) | coenzyme A + 3-oxooctanoyl-CoA => acetyl-CoA + hexanoyl-CoA | peroxisome | 2.3.1.16 | YALI0E18568g | 12697341
y002286: acetyl-CoA C-acyltransferase (stearoyl-CoA) | coenzyme A + 3-oxoicosanoyl-CoA => acetyl-CoA + stearoyl-CoA | peroxisome | 2.3.1.16 | YALI0E18568g | 12697341
y002287: acetyl-CoA C-acyltransferase (icosanoyl-CoA) | coenzyme A + 3-oxodocosanoyl-CoA => acetyl-CoA + icosanoyl-CoA | peroxisome | 2.3.1.16 | YALI0E18568g | 12697341
y002288: acetyl-CoA C-acyltransferase (docosanoyl-CoA) | coenzyme A + 3-oxotetracosanoyl-CoA => acetyl-CoA + docosanoyl-CoA | peroxisome | 2.3.1.16 | YALI0E18568g | 12697341
y002289: acetyl-CoA C-acyltransferase (cis-tetradec-7-enoyl-CoA) | coenzyme A + 3-oxo-cis-hexadec-9-enoyl-CoA => acetyl-CoA + cis-tetradec-7-enoyl-CoA | peroxisome | 2.3.1.16 | YALI0E18568g | 12697341
y002290: acetyl-CoA C-acyltransferase (cis-dodec-5-enoyl-CoA) | coenzyme A + 3-oxo-cis-tetradec-7-enoyl-CoA => acetyl-CoA + cis-dodec-5-enoyl-CoA | peroxisome | 2.3.1.16 | YALI0E18568g | 12697341
y002291: acetyl-CoA C-acyltransferase (cis-dec-3-enoyl-CoA) | coenzyme A + 3-oxo-cis-dodec-5-enoyl-CoA => acetyl-CoA + cis-dec-3-enoyl-CoA | peroxisome | 2.3.1.16 | YALI0E18568g | 12697341
y002292: acetyl-CoA C-acyltransferase (cis-hexadec-7-enoyl-CoA) | coenzyme A + 3-oxo-cis-octadec-9-enoyl-CoA => acetyl-CoA + cis-hexadec-7-enoyl-CoA | peroxisome | 2.3.1.16 | YALI0E18568g | 12697341
y002293: acetyl-CoA C-acyltransferase (cis-tetradec-5-enoyl-CoA) | coenzyme A + 3-oxo-cis-hexadec-7-enoyl-CoA => acetyl-CoA + cis-tetradec-5-enoyl-CoA | peroxisome | 2.3.1.16 | YALI0E18568g | 12697341
y002294: acetyl-CoA C-acyltransferase (cis-dodec-3-enoyl-CoA) | coenzyme A + 3-oxo-cis-tetradec-5-enoyl-CoA => acetyl-CoA + cis-dodec-3-enoyl-CoA | peroxisome | 2.3.1.16 | YALI0E18568g | 12697341